Fatty acid synthesis in Salmonella enterica subsp enterica serovar Enteritidis str CVM N202
Subsystem of AGORA2 Salmonella enterica subsp enterica serovar Enteritidis str CVM N202, a genome-scale metabolic model of Salmonella enterica subsp enterica serovar Enteritidis str CVM N202, version 2.01. It holds 127 reactions and 8 genes.

reaction | equation | compartment | EC | gene rule | PMID
10-methyl-trans-undec-2-enoyl-ACPNAD+ oxidoreductase (A-specific) | 10-methyl-trans-undec-2-enoyl-ACP + H+ + NADH => 10-methyl-undecanoyl-ACP + NAD+ | cytosol | 1.3.1.9 | SEEEN202_RS30565 | -
10-methyl-undecanoyl-ACPmalonyl-[acyl-carrier-protein] C-acyltransferase (decarboxylating) | 10-methyl-undecanoyl-ACP + H+ + Malonyl-[acyl-carrier protein] => 12-methyl-3-oxo-tridecanoyl-ACP + acyl carrier protein + CO2 | cytosol | 2.3.1.41 | SEEEN202_RS27880 and SEEEN202_RS27860 | -
12-methyl-3-oxo-tridecanoyl-ACPNADP+ oxidoreductase | 12-methyl-3-oxo-tridecanoyl-ACP + H+ + NADPH <=> 12-methyl-3-hydroxy-tridecanoyl-ACP + NADP+ | cytosol | 1.1.1.100 | SEEEN202_RS27870 | -
Fatty-acyl-ACP synthase (n-C14:0ACP), reversed | acyl carrier protein + CO2 + H2O + Myristoyl-ACP (n-C14:0ACP) + 2 NADP+ => Dodecanoyl-ACP (n-C12:0ACP) + 3 H+ + Malonyl-[acyl-carrier protein] + 2 NADPH | cytosol | - | - | -
3-oxoacyl-[acyl-carrier-protein] synthase (n-C14:0) | Dodecanoyl-ACP (n-C12:0ACP) + H+ + Malonyl-[acyl-carrier protein] => 3-Oxotetradecanoyl-[acyl-carrier protein] + acyl carrier protein + CO2 | cytosol | 2.3.1.41 | (SEEEN202_RS27880 and SEEEN202_RS27860) or SEEEN202_RS32955 | -
3-oxoacyl-[acyl-carrier-protein] reductase (n-C14:0) | 3-Oxotetradecanoyl-[acyl-carrier protein] + H+ + NADPH <=> (R)-3-Hydroxytetradecanoyl-[acyl-carrier protein] + NADP+ | cytosol | 1.1.1.100 | SEEEN202_RS27870 | -
3-hydroxyacyl-[acyl-carrier-protein] dehydratase (n-C14:0) | (R)-3-Hydroxytetradecanoyl-[acyl-carrier protein] => H2O + trans-Tetradec-2-enoyl-[acyl-carrier protein] | cytosol | 4.2.1.59 | - | -
enoyl-[acyl-carrier-protein] reductase (NADH) (n-C14:0) | H+ + NADH + trans-Tetradec-2-enoyl-[acyl-carrier protein] => Myristoyl-ACP (n-C14:0ACP) + NAD+ | cytosol | 1.3.1.9 | SEEEN202_RS30565 | -
3-oxoacyl-[acyl-carrier-protein] synthase (n-C16:0) | H+ + Malonyl-[acyl-carrier protein] + Myristoyl-ACP (n-C14:0ACP) => 3-Oxohexadecanoyl-[acyl-carrier protein] + acyl carrier protein + CO2 | cytosol | 2.3.1.41 | (SEEEN202_RS27860 and SEEEN202_RS27880) or SEEEN202_RS32955 | -
3-oxoacyl-[acyl-carrier-protein] reductase (n-C16:0) | 3-Oxohexadecanoyl-[acyl-carrier protein] + H+ + NADPH <=> R-3-hydroxypalmitoyl-[acyl-carrier protein] + NADP+ | cytosol | 1.1.1.100 | SEEEN202_RS27870 | -
3-hydroxyacyl-[acyl-carrier-protein] dehydratase (n-C16:0) | R-3-hydroxypalmitoyl-[acyl-carrier protein] => H2O + trans-Hexadec-2-enoyl-[acyl-carrier protein] | cytosol | 4.2.1.59 | - | -
enoyl-[acyl-carrier-protein] reductase (NADH) (n-C16:0) | H+ + NADH + trans-Hexadec-2-enoyl-[acyl-carrier protein] => NAD+ + Palmitoyl-ACP (n-C16:0ACP) | cytosol | 1.3.1.9 | SEEEN202_RS30565 | -
3-oxoacyl-[acyl-carrier-protein] synthase (n-C18:0) | H+ + Malonyl-[acyl-carrier protein] + Palmitoyl-ACP (n-C16:0ACP) => 3-Oxooctadecanoyl-[acyl-carrier protein] + acyl carrier protein + CO2 | cytosol | 2.3.1.41 | SEEEN202_RS27880 and SEEEN202_RS27860 | -
3-oxoacyl-[acyl-carrier-protein] reductase (n-C18:0) | 3-Oxooctadecanoyl-[acyl-carrier protein] + H+ + NADPH <=> (R)-3-Hydroxyoctadecanoyl-[acyl-carrier protein] + NADP+ | cytosol | 1.1.1.100 | SEEEN202_RS27870 | -
3-hydroxyacyl-[acyl-carrier-protein] dehydratase (n-C18:0) | (R)-3-Hydroxyoctadecanoyl-[acyl-carrier protein] => H2O + trans-octadec-2-enoyl-[acyl-carrier protein] | cytosol | 4.2.1.59 | - | -
enoyl-[acyl-carrier-protein] reductase (NADH) (n-C18:0) | H+ + NADH + trans-octadec-2-enoyl-[acyl-carrier protein] => NAD+ + Octadecanoyl-ACP (n-C18:0ACP) | cytosol | 1.3.1.9 | SEEEN202_RS30565 | -
3-oxoacyl-[acyl-carrier-protein] synthase (n-C10:0) | H+ + Malonyl-[acyl-carrier protein] + Octanoyl-ACP (n-C8:0ACP) => 3-Oxodecanoyl-[acyl-carrier protein] + acyl carrier protein + CO2 | cytosol | 2.3.1.41 | (SEEEN202_RS27860 and SEEEN202_RS27880) or SEEEN202_RS32955 | -
3-oxoacyl-[acyl-carrier-protein] reductase (n-C10:0) | 3-Oxodecanoyl-[acyl-carrier protein] + H+ + NADPH <=> (R)-3-Hydroxydecanoyl-[acyl-carrier protein] + NADP+ | cytosol | 1.1.1.100 | SEEEN202_RS27870 | -
3-hydroxyacyl-[acyl-carrier-protein] dehydratase (n-C10:0) | (R)-3-Hydroxydecanoyl-[acyl-carrier protein] => H2O + trans-Dec-2-enoyl-[acyl-carrier protein] | cytosol | 4.2.1.59 | - | -
enoyl-[acyl-carrier-protein] reductase (NADH) (n-C10:0) | H+ + NADH + trans-Dec-2-enoyl-[acyl-carrier protein] => Decanoyl-ACP (n-C10:0ACP) + NAD+ | cytosol | 1.3.1.9 | SEEEN202_RS30565 | -
3-oxoacyl-[acyl-carrier-protein] synthase (n-C12:0) | Decanoyl-ACP (n-C10:0ACP) + H+ + Malonyl-[acyl-carrier protein] => 3-Oxododecanoyl-[acyl-carrier protein] + acyl carrier protein + CO2 | cytosol | 2.3.1.41 | (SEEEN202_RS27860 and SEEEN202_RS27880) or SEEEN202_RS32955 | -
3-oxoacyl-[acyl-carrier-protein] reductase (n-C12:0) | 3-Oxododecanoyl-[acyl-carrier protein] + H+ + NADPH <=> (R)-3-Hydroxydodecanoyl-[acyl-carrier protein] + NADP+ | cytosol | 1.1.1.100 | SEEEN202_RS27870 | -
3-hydroxyacyl-[acyl-carrier-protein] dehydratase (n-C12:0) | (R)-3-Hydroxydodecanoyl-[acyl-carrier protein] => H2O + trans-Dodec-2-enoyl-[acyl-carrier protein] | cytosol | 4.2.1.59 | - | -
enoyl-[acyl-carrier-protein] reductase (NADH) (n-C12:0) | H+ + NADH + trans-Dodec-2-enoyl-[acyl-carrier protein] => Dodecanoyl-ACP (n-C12:0ACP) + NAD+ | cytosol | 1.3.1.9 | SEEEN202_RS30565 | -
10-methyl-dodecanoyl-ACPmalonyl-[acyl-carrier-protein] C-acyltransferase (decarboxylating) | 10-methyl-dodecanoyl-ACP + H+ + Malonyl-[acyl-carrier protein] => 12-methyl-3-oxo-tetra-decanoyl-ACP + acyl carrier protein + CO2 | cytosol | 2.3.1.41 | SEEEN202_RS27860 and SEEEN202_RS27880 | -
12-methyl-3-oxo-tetra-decanoyl-ACPNADP+ oxidoreductase | 12-methyl-3-oxo-tetra-decanoyl-ACP + H+ + NADPH <=> 12-methyl-3-hydroxy-tetra-decanoyl-ACP + NADP+ | cytosol | 1.1.1.100 | SEEEN202_RS27870 | -
12-methyl-3-hydroxy-tetra-decanoyl-ACP hydro-lyase | 12-methyl-3-hydroxy-tetra-decanoyl-ACP => 12-methyl-trans-tetra-dec-2-enoyl-ACP + H2O | cytosol | 4.2.1.59 | - | -
12-methyl-trans-tetra-dec-2-enoyl-ACPNAD+ oxidoreductase (A-specific) | 12-methyl-trans-tetra-dec-2-enoyl-ACP + H+ + NADH => 12-methyl-tetra-decanoyl-ACP + NAD+ | cytosol | 1.3.1.9 | SEEEN202_RS30565 | -
12-methyl-tetra-decanoyl-ACPmalonyl-[acyl-carrier-protein] C-acyltransferase (decarboxylating) | 12-methyl-tetra-decanoyl-ACP + H+ + Malonyl-[acyl-carrier protein] => 14-methyl-3-oxo-hexa-decanoyl-ACP + acyl carrier protein + CO2 | cytosol | 2.3.1.41 | SEEEN202_RS27860 and SEEEN202_RS27880 | -
14-methyl-3-oxo-hexa-decanoyl-ACPNADP+ oxidoreductase | 14-methyl-3-oxo-hexa-decanoyl-ACP + H+ + NADPH <=> 14-methyl-3-hydroxy-hexa-decanoyl-ACP + NADP+ | cytosol | 1.1.1.100 | SEEEN202_RS27870 | -
14-methyl-3-hydroxy-hexa-decanoyl-ACP hydro-lyase | 14-methyl-3-hydroxy-hexa-decanoyl-ACP => 14-methyl-trans-hexa-dec-2-enoyl-ACP + H2O | cytosol | 4.2.1.59 | - | -
14-methyl-trans-hexa-dec-2-enoyl-ACPNAD+ oxidoreductase (A-specific) | 14-methyl-trans-hexa-dec-2-enoyl-ACP + H+ + NADH => 14-methyl-hexa-decanoyl-ACP + NAD+ | cytosol | 1.3.1.9 | SEEEN202_RS30565 | -
11-methyl-dodecanoyl-ACPmalonyl-[acyl-carrier-protein] C-acyltransferase (decarboxylating) | 11-methyl-dodecanoyl-ACP + H+ + Malonyl-[acyl-carrier protein] => 13-methyl-3-oxo-tetra-decanoyl-ACP + acyl carrier protein + CO2 | cytosol | 2.3.1.41 | SEEEN202_RS27860 and SEEEN202_RS27880 | -
13-methyl-3-oxo-tetra-decanoyl-ACPNADP+ oxidoreductase | 13-methyl-3-oxo-tetra-decanoyl-ACP + H+ + NADPH <=> 13-methyl-3-hydroxy-tetra-decanoyl-ACP + NADP+ | cytosol | 1.1.1.100 | SEEEN202_RS27870 | -
13-methyl-3-hydroxy-tetra-decanoyl-ACP hydro-lyase | 13-methyl-3-hydroxy-tetra-decanoyl-ACP => 13-methyl-trans-tetra-dec-2-enoyl-ACP + H2O | cytosol | 4.2.1.59 | - | -
13-methyl-trans-tetra-dec-2-enoyl-ACPNAD+ oxidoreductase (A-specific) | 13-methyl-trans-tetra-dec-2-enoyl-ACP + H+ + NADH => 13-methyl-tetra-decanoyl-ACP + NAD+ | cytosol | 1.3.1.9 | SEEEN202_RS30565 | -
13-methyl-tetra-decanoyl-ACPmalonyl-[acyl-carrier-protein] C-acyltransferase (decarboxylating) | 13-methyl-tetra-decanoyl-ACP + H+ + Malonyl-[acyl-carrier protein] => 15-methyl-3-oxo-hexa-decanoyl-ACP + acyl carrier protein + CO2 | cytosol | 2.3.1.41 | SEEEN202_RS27860 and SEEEN202_RS27880 | -
15-methyl-3-oxo-hexa-decanoyl-ACPNADP+ oxidoreductase | 15-methyl-3-oxo-hexa-decanoyl-ACP + H+ + NADPH <=> 15-methyl-3-hydroxy-hexa-decanoyl-ACP + NADP+ | cytosol | 1.1.1.100 | SEEEN202_RS27870 | -
15-methyl-3-hydroxy-hexa-decanoyl-ACP hydro-lyase | 15-methyl-3-hydroxy-hexa-decanoyl-ACP => 15-methyl-trans-hexa-dec-2-enoyl-ACP + H2O | cytosol | 4.2.1.59 | - | -
15-methyl-trans-hexa-dec-2-enoyl-ACPNAD+ oxidoreductase (A-specific) | 15-methyl-trans-hexa-dec-2-enoyl-ACP + H+ + NADH => 15-methyl-hexa-decanoyl-ACP + NAD+ | cytosol | 1.3.1.9 | SEEEN202_RS30565 | -
12-methyl-tridecanoyl-ACPmalonyl-[acyl-carrier-protein] C-acyltransferase (decarboxylating) | 12-methyl-tridecanoyl-ACP + H+ + Malonyl-[acyl-carrier protein] => 14-methyl-3-oxo-pentadecanoyl-ACP + acyl carrier protein + CO2 | cytosol | 2.3.1.41 | SEEEN202_RS27880 and SEEEN202_RS27860 | -
14-methyl-3-oxo-pentadecanoyl-ACPNADP+ oxidoreductase | 14-methyl-3-oxo-pentadecanoyl-ACP + H+ + NADPH <=> 14-methyl-3-hydroxy-pentadecanoyl-ACP + NADP+ | cytosol | 1.1.1.100 | SEEEN202_RS27870 | -
2-methylpropionyl-ACPmalonyl-[acyl-carrier-protein] C-acyltransferase (decarboxylating) | 2-methylpropionyl-ACP,isobutyryl-ACP + H+ + Malonyl-[acyl-carrier protein] => 4-methyl-3-oxo-pentanoyl-ACP + acyl carrier protein + CO2 | cytosol | 2.3.1.41 | SEEEN202_RS27880 and SEEEN202_RS27860 | -
4-methyl-3-oxo-pentanoyl-ACPNADP+ oxidoreductase | 4-methyl-3-oxo-pentanoyl-ACP + H+ + NADPH <=> 4-methyl-3-hydroxy-pentanoyl-ACP + NADP+ | cytosol | 1.1.1.100 | SEEEN202_RS27870 | -
3-methylbutanoyl-ACPmalonyl-[acyl-carrier-protein] C-acyltransferase (decarboxylating) | 3-methylbutanoyl-ACP,isovaleryl-ACP + H+ + Malonyl-[acyl-carrier protein] => 5-methyl-3-oxo-hexanoyl-ACP + acyl carrier protein + CO2 | cytosol | 2.3.1.41 | SEEEN202_RS27880 and SEEEN202_RS27860 | -
5-methyl-3-oxo-hexanoyl-ACPNADP+ oxidoreductase | 5-methyl-3-oxo-hexanoyl-ACP + H+ + NADPH <=> 5-methyl-3-hydroxy-hexanoyl-ACP + NADP+ | cytosol | 1.1.1.100 | SEEEN202_RS27870 | -
5-methyl-3-hydroxy-hexanoyl-ACP hydro-lyase | 5-methyl-3-hydroxy-hexanoyl-ACP => 5-methyl-trans-hex-2-enoyl-ACP + H2O | cytosol | 4.2.1.59 | - | -
5-methyl-trans-hex-2-enoyl-ACPNAD+ oxidoreductase (A-specific) | 5-methyl-trans-hex-2-enoyl-ACP + H+ + NADH => 5-methyl-hexanoyl-ACP + NAD+ | cytosol | 1.3.1.9 | SEEEN202_RS30565 | -
5-methyl-hexanoyl-ACPmalonyl-[acyl-carrier-protein] C-acyltransferase (decarboxylating) | 5-methyl-hexanoyl-ACP + H+ + Malonyl-[acyl-carrier protein] => 7-methyl-3-oxo-octanoyl-ACP + acyl carrier protein + CO2 | cytosol | 2.3.1.41 | SEEEN202_RS27860 and SEEEN202_RS27880 | -
7-methyl-3-oxo-octanoyl-ACPNADP+ oxidoreductase | 7-methyl-3-oxo-octanoyl-ACP + H+ + NADPH <=> 7-methyl-3-hydroxy-octanoyl-ACP + NADP+ | cytosol | 1.1.1.100 | SEEEN202_RS27870 | -
7-methyl-3-hydroxy-octanoyl-ACP hydro-lyase | 7-methyl-3-hydroxy-octanoyl-ACP => 7-methyl-trans-oct-2-enoyl-ACP + H2O | cytosol | 4.2.1.59 | - | -
7-methyl-trans-oct-2-enoyl-ACPNAD+ oxidoreductase (A-specific) | 7-methyl-trans-oct-2-enoyl-ACP + H+ + NADH => 7-methyl-octanoyl-ACP + NAD+ | cytosol | 1.3.1.9 | SEEEN202_RS30565 | -
7-methyl-octanoyl-ACPmalonyl-[acyl-carrier-protein] C-acyltransferase (decarboxylating) | 7-methyl-octanoyl-ACP + H+ + Malonyl-[acyl-carrier protein] => 9-methyl-3-oxo-decanoyl-ACP + acyl carrier protein + CO2 | cytosol | 2.3.1.41 | SEEEN202_RS27880 and SEEEN202_RS27860 | -
9-methyl-3-oxo-decanoyl-ACPNADP+ oxidoreductase | 9-methyl-3-oxo-decanoyl-ACP + H+ + NADPH <=> 9-methyl-3-hydroxy-decanoyl-ACP + NADP+ | cytosol | 1.1.1.100 | SEEEN202_RS27870 | -
9-methyl-3-hydroxy-decanoyl-ACP hydro-lyase | 9-methyl-3-hydroxy-decanoyl-ACP => 9-methyl-trans-dec-2-enoyl-ACP + H2O | cytosol | 4.2.1.59 | - | -
9-methyl-trans-dec-2-enoyl-ACPNAD+ oxidoreductase (A-specific) | 9-methyl-trans-dec-2-enoyl-ACP + H+ + NADH => 9-methyl-decanoyl-ACP + NAD+ | cytosol | 1.3.1.9 | SEEEN202_RS30565 | -
9-methyl-decanoyl-ACPmalonyl-[acyl-carrier-protein] C-acyltransferase (decarboxylating) | 9-methyl-decanoyl-ACP + H+ + Malonyl-[acyl-carrier protein] => 11-methyl-3-oxo-dodecanoyl-ACP + acyl carrier protein + CO2 | cytosol | 2.3.1.41 | SEEEN202_RS27880 and SEEEN202_RS27860 | -
11-methyl-3-oxo-dodecanoyl-ACPNADP+ oxidoreductase | 11-methyl-3-oxo-dodecanoyl-ACP + H+ + NADPH <=> 11-methyl-3-hydroxy-dodecanoyl-ACP + NADP+ | cytosol | 1.1.1.100 | SEEEN202_RS27870 | -
11-methyl-3-hydroxy-dodecanoyl-ACP hydro-lyase | 11-methyl-3-hydroxy-dodecanoyl-ACP => 11-methyl-trans-dodec-2-enoyl-ACP + H2O | cytosol | 4.2.1.59 | - | -
11-methyl-trans-dodec-2-enoyl-ACPNAD+ oxidoreductase (A-specific) | 11-methyl-trans-dodec-2-enoyl-ACP + H+ + NADH => 11-methyl-dodecanoyl-ACP + NAD+ | cytosol | 1.3.1.9 | SEEEN202_RS30565 | -
4-methyl-3-oxo-hexanoyl-ACPmalonyl-[acyl-carrier-protein] C-acyltransferase (decarboxylating) | 2-methylbutanoyl-ACP,2-methylbutyryl-ACP + H+ + Malonyl-[acyl-carrier protein] => 4-methyl-3-oxo-hexanoyl-ACP + acyl carrier protein + CO2 | cytosol | 2.3.1.41 | SEEEN202_RS27860 and SEEEN202_RS27880 | -
4-methyl-3-oxo-hexanoyl-ACPNADP+ oxidoreductase | 4-methyl-3-oxo-hexanoyl-ACP + H+ + NADPH <=> 4-methyl-3-hydroxy-hexanoyl-ACP + NADP+ | cytosol | 1.1.1.100 | SEEEN202_RS27870 | -
4-methyl-3-hydroxy-hexanoyl-ACP hydro-lyase | 4-methyl-3-hydroxy-hexanoyl-ACP => 4-methyl-trans-hex-2-enoyl-ACP + H2O | cytosol | 4.2.1.59 | - | -
4-methyl-trans-hex-2-enoyl-ACPNAD+ oxidoreductase (A-specific) | 4-methyl-trans-hex-2-enoyl-ACP + H+ + NADH => 4-methyl-hexanoyl-ACP + NAD+ | cytosol | 1.3.1.9 | SEEEN202_RS30565 | -
4-methyl-hexanoyl-ACPmalonyl-[acyl-carrier-protein] C-acyltransferase (decarboxylating) | 4-methyl-hexanoyl-ACP + H+ + Malonyl-[acyl-carrier protein] => 6-methyl-3-oxo-octanoyl-ACP + acyl carrier protein + CO2 | cytosol | 2.3.1.41 | SEEEN202_RS27860 and SEEEN202_RS27880 | -
6-methyl-3-oxo-octanoyl-ACPNADP+ oxidoreductase | 6-methyl-3-oxo-octanoyl-ACP + H+ + NADPH <=> 6-methyl-3-hydroxy-octanoyl-ACP + NADP+ | cytosol | 1.1.1.100 | SEEEN202_RS27870 | -
6-methyl-3-hydroxy-octanoyl-ACP hydro-lyase | 6-methyl-3-hydroxy-octanoyl-ACP => 6-methyl-trans-oct-2-enoyl-ACP + H2O | cytosol | 4.2.1.59 | - | -
6-methyl-trans-oct-2-enoyl-ACPNAD+ oxidoreductase (A-specific) | 6-methyl-trans-oct-2-enoyl-ACP + H+ + NADH => 6-methyl-octanoyl-ACP + NAD+ | cytosol | 1.3.1.9 | SEEEN202_RS30565 | -
6-methyl-octanoyl-ACPmalonyl-[acyl-carrier-protein] C-acyltransferase (decarboxylating) | 6-methyl-octanoyl-ACP + H+ + Malonyl-[acyl-carrier protein] => 8-methyl-3-oxo-decanoyl-ACP + acyl carrier protein + CO2 | cytosol | 2.3.1.41 | SEEEN202_RS27860 and SEEEN202_RS27880 | -
8-methyl-3-oxo-decanoyl-ACPNADP+ oxidoreductase | 8-methyl-3-oxo-decanoyl-ACP + H+ + NADPH <=> 8-methyl-3-hydroxy-decanoyl-ACP + NADP+ | cytosol | 1.1.1.100 | SEEEN202_RS27870 | -
8-methyl-3-hydroxy-decanoyl-ACP hydro-lyase | 8-methyl-3-hydroxy-decanoyl-ACP => 8-methyl-trans-dec-2-enoyl-ACP + H2O | cytosol | 4.2.1.59 | - | -
8-methyl-trans-dec-2-enoyl-ACPNAD+ oxidoreductase (A-specific) | 8-methyl-trans-dec-2-enoyl-ACP + H+ + NADH => 8-methyl-decanoyl-ACP + NAD+ | cytosol | 1.3.1.9 | SEEEN202_RS30565 | -
8-methyl-decanoyl-ACPmalonyl-[acyl-carrier-protein] C-acyltransferase (decarboxylating) | 8-methyl-decanoyl-ACP + H+ + Malonyl-[acyl-carrier protein] => 10-methyl-3-oxo-dodecanoyl-ACP + acyl carrier protein + CO2 | cytosol | 2.3.1.41 | SEEEN202_RS27880 and SEEEN202_RS27860 | -
10-methyl-3-oxo-dodecanoyl-ACPNADP+ oxidoreductase | 10-methyl-3-oxo-dodecanoyl-ACP + H+ + NADPH <=> 10-methyl-3-hydroxy-dodecanoyl-ACP + NADP+ | cytosol | 1.1.1.100 | SEEEN202_RS27870 | -
10-methyl-3-hydroxy-dodecanoyl-ACP hydro-lyase | 10-methyl-3-hydroxy-dodecanoyl-ACP => 10-methyl-trans-dodec-2-enoyl-ACP + H2O | cytosol | 4.2.1.59 | - | -
10-methyl-trans-dodec-2-enoyl-ACPNAD+ oxidoreductase (A-specific) | 10-methyl-trans-dodec-2-enoyl-ACP + H+ + NADH => 10-methyl-dodecanoyl-ACP + NAD+ | cytosol | 1.3.1.9 | SEEEN202_RS30565 | -
4-methyl-pentanoyl-ACPmalonyl-[acyl-carrier-protein] C-acyltransferase (decarboxylating) | 4-methyl-pentanoyl-ACP + H+ + Malonyl-[acyl-carrier protein] => 6-methyl-3-oxo-heptanoyl-ACP + acyl carrier protein + CO2 | cytosol | 2.3.1.41 | SEEEN202_RS27880 and SEEEN202_RS27860 | -
6-methyl-3-oxo-heptanoyl-ACPNADP+ oxidoreductase | 6-methyl-3-oxo-heptanoyl-ACP + H+ + NADPH <=> 6-methyl-3-hydroxy-heptanoyl-ACP + NADP+ | cytosol | 1.1.1.100 | SEEEN202_RS27870 | -
3-oxoacyl-[acyl-carrier-protein] synthase (n-C6:0) | Butyryl-ACP (n-C4:0ACP) + H+ + Malonyl-[acyl-carrier protein] => 3-Oxohexanoyl-[acyl-carrier protein] + acyl carrier protein + CO2 | cytosol | 2.3.1.41 | (SEEEN202_RS27880 and SEEEN202_RS27860) or SEEEN202_RS32955 | -
3-oxoacyl-[acyl-carrier-protein] reductase (n-C6:0) | 3-Oxohexanoyl-[acyl-carrier protein] + H+ + NADPH <=> (R)-3-Hydroxyhexanoyl-[acyl-carrier protein] + NADP+ | cytosol | 1.1.1.100 | SEEEN202_RS27870 | -
3-hydroxyacyl-[acyl-carrier-protein] dehydratase (n-C6:0) | (R)-3-Hydroxyhexanoyl-[acyl-carrier protein] => H2O + trans-Hex-2-enoyl-[acyl-carrier protein] | cytosol | 4.2.1.59 | - | -
enoyl-[acyl-carrier-protein] reductase (NADH) (n-C6:0) | H+ + NADH + trans-Hex-2-enoyl-[acyl-carrier protein] => Hexanoyl-ACP (n-C6:0ACP) + NAD+ | cytosol | 1.3.1.9 | SEEEN202_RS30565 | -
3-oxoacyl-[acyl-carrier-protein] synthase (n-C8:0) | H+ + Hexanoyl-ACP (n-C6:0ACP) + Malonyl-[acyl-carrier protein] => 3-Oxooctanoyl-[acyl-carrier protein] + acyl carrier protein + CO2 | cytosol | 2.3.1.41 | (SEEEN202_RS27880 and SEEEN202_RS27860) or SEEEN202_RS32955 | -
3-oxoacyl-[acyl-carrier-protein] reductase (n-C8:0) | 3-Oxooctanoyl-[acyl-carrier protein] + H+ + NADPH <=> (R)-3-Hydroxyoctanoyl-[acyl-carrier protein] + NADP+ | cytosol | 1.1.1.100 | SEEEN202_RS27870 | -
3-hydroxyacyl-[acyl-carrier-protein] dehydratase (n-C8:0) | (R)-3-Hydroxyoctanoyl-[acyl-carrier protein] => H2O + trans-Oct-2-enoyl-[acyl-carrier protein] | cytosol | 4.2.1.59 | - | -
enoyl-[acyl-carrier-protein] reductase (NADH) (n-C8:0) | H+ + NADH + trans-Oct-2-enoyl-[acyl-carrier protein] => NAD+ + Octanoyl-ACP (n-C8:0ACP) | cytosol | 1.3.1.9 | SEEEN202_RS30565 | -
6-methyl-heptanoyl-ACPmalonyl-[acyl-carrier-protein] C-acyltransferase (decarboxylating) | 6-methyl-heptanoyl-ACP + H+ + Malonyl-[acyl-carrier protein] => 8-methyl-3-oxo-nonanoyl-ACP + acyl carrier protein + CO2 | cytosol | 2.3.1.41 | SEEEN202_RS27880 and SEEEN202_RS27860 | -
8-methyl-3-oxo-nonanoyl-ACPNADP+ oxidoreductase | 8-methyl-3-oxo-nonanoyl-ACP + H+ + NADPH <=> 8-methyl-3-hydroxy-nonanoyl-ACP + NADP+ | cytosol | 1.1.1.100 | SEEEN202_RS27870 | -
8-methyl-nonanoyl-ACPmalonyl-[acyl-carrier-protein] C-acyltransferase (decarboxylating) | 8-methyl-nonanoyl-ACP + H+ + Malonyl-[acyl-carrier protein] => 10-methyl-3-oxo-undecanoyl-ACP + acyl carrier protein + CO2 | cytosol | 2.3.1.41 | SEEEN202_RS27880 and SEEEN202_RS27860 | -
10-methyl-3-oxo-undecanoyl-ACPNADP+ oxidoreductase | 10-methyl-3-oxo-undecanoyl-ACP + H+ + NADPH <=> 10-methyl-3-hydroxy-undecanoyl-ACP + NADP+ | cytosol | 1.1.1.100 | SEEEN202_RS27870 | -
beta-ketoacyl-ACP synthase | Acetyl-ACP + H+ + Malonyl-[acyl-carrier protein] => acyl carrier protein + Acetoacetyl-ACP + CO2 | cytosol | 2.3.1.41 | (SEEEN202_RS27860 and SEEEN202_RS27880) or SEEEN202_RS32955 | -
3-oxoacyl-[acyl-carrier-protein] reductase (n-C4:0) | Acetoacetyl-ACP + H+ + NADPH <=> (3R)-3-Hydroxyacyl-[acyl-carrier protein] + NADP+ | cytosol | 1.1.1.100 | SEEEN202_RS27870 | -
3-hydroxyacyl-[acyl-carrier-protein] dehydratase (n-C4:0) | (3R)-3-Hydroxyacyl-[acyl-carrier protein] => But-2-enoyl-[acyl-carrier protein] + H2O | cytosol | 4.2.1.59 | - | -
enoyl-[acyl-carrier-protein] reductase (NADH) (n-C4:0) | But-2-enoyl-[acyl-carrier protein] + H+ + NADH => Butyryl-ACP (n-C4:0ACP) + NAD+ | cytosol | 1.3.1.9 | SEEEN202_RS30565 | -
12-methyl-trans-tridec-2-enoyl-ACPNAD+ oxidoreductase (A-specific) | 12-methyl-trans-tridec-2-enoyl-ACP + H+ + NADH => 12-methyl-tridecanoyl-ACP + NAD+ | cytosol | 1.3.1.9 | SEEEN202_RS30565 | -
14-methyl-trans-pentadec-2-enoyl-ACPNAD+ oxidoreductase (A-specific) | 14-methyl-trans-pentadec-2-enoyl-ACP + H+ + NADH => 14-methyl-pentadecanoyl-ACP + NAD+ | cytosol | 1.3.1.9 | SEEEN202_RS30565 | -
4-methyl-trans-pent-2-enoyl-ACPNAD+ oxidoreductase (A-specific) | 4-methyl-trans-pent-2-enoyl-ACP + H+ + NADH => 4-methyl-pentanoyl-ACP + NAD+ | cytosol | 1.3.1.9 | SEEEN202_RS30565 | -
6-methyl-trans-hept-2-enoyl-ACPNAD+ oxidoreductase (A-specific) | 6-methyl-trans-hept-2-enoyl-ACP + H+ + NADH => 6-methyl-heptanoyl-ACP + NAD+ | cytosol | 1.3.1.9 | SEEEN202_RS30565 | -
8-methyl-trans-non-2-enoyl-ACPNAD+ oxidoreductase (A-specific) | 8-methyl-trans-non-2-enoyl-ACP + H+ + NADH => 8-methyl-nonanoyl-ACP + NAD+ | cytosol | 1.3.1.9 | SEEEN202_RS30565 | -
3-hydroxyacyl-CoA dehydratase (3-hydroxyisobutyryl-CoA) | 2-Methylprop-2-enoyl-CoA + H2O => (S)-3-Hydroxyisobutyryl-CoA | cytosol | 4.2.1.17 | SEEEN202_RS25115 or SEEEN202_RS32905 | -
2-Methylprop-2-enoyl-CoA (2-Methylbut-2-enoyl-CoA) | 2-methylcrotonoyl-CoA(4-) + H2O <=> (2S,3S)-3-hydroxy-2-methylbutanoyl-CoA(4-) | cytosol | 4.2.1.17 | SEEEN202_RS25115 or SEEEN202_RS32905 | -
3-hydroxyacyl-CoA dehydrogenase (2-Methylacetoacetyl-CoA) | (2S,3S)-3-hydroxy-2-methylbutanoyl-CoA(4-) + NAD+ <=> 2-methylacetoacetyl-CoA(4-) + H+ + NADH | cytosol | 1.1.1.35 | (SEEEN202_RS25115 or SEEEN202_RS32905) and unknown gene | -
Fatty-Acid- Coenzyme A Ligase (Tetradecanoate) | ATP + CoA + tetradecanoate (n-C14:0) => AMP + Diphosphate + Tetradecanoyl-CoA (n-C14:0CoA) | cytosol | 6.2.1.3 | SEEEN202_RS31135 | -
C160 Fatty Acid Activation | ATP + CoA + Hexadecanoate (n-C16:0) => AMP + Palmitoyl-CoA (n-C16:0CoA) + Diphosphate | cytosol | 6.2.1.3 | SEEEN202_RS31135 | -
Fatty-Acid- Coenzyme A Ligase (Hexadecenoate) | ATP + CoA + Hexadecenoate (n-C16:1) <=> AMP + Hexadecenoyl-CoA (n-C16:1CoA) + Diphosphate | cytosol | - | SEEEN202_RS31135 | -
C180 Fatty Acid Activation | ATP + CoA + octadecanoate (n-C18:0) => AMP + Diphosphate + Stearoyl-CoA (n-C18:0CoA) | cytosol | 6.2.1.3 | SEEEN202_RS31135 | -
C181 Fatty Acid Activation | ATP + CoA + octadecenoate (n-C18:1) => AMP + Octadecenoyl-CoA (n-C18:1CoA) + Diphosphate | cytosol | 6.2.1.3 | SEEEN202_RS31135 | -
fatty-acid--CoA ligase (ANTEISO15) | ATP + CoA + Fatty acid (Anteiso-C15:0) <=> fa4coa,Anteiso-C15:0 CoA Anteisopentadecanoyl-CoA + AMP + Diphosphate | cytosol | 6.2.1.3 | SEEEN202_RS31135 | -
fatty-acid--CoA ligase (ANTEISO17) | ATP + CoA + Fatty acid (Anteiso-C17:0) <=> fa12coa,Anteiso-C17:0 CoA Anteisoheptadecanoyl-CoA + AMP + Diphosphate | cytosol | 6.2.1.3 | SEEEN202_RS31135 | -
fatty-acid--CoA ligase (ISO14) | ATP + CoA + Fatty acid (Iso-C14:0) <=> AMP + fa1coa,Iso-C14:0 CoA Isotetradecanoyl-CoA + Diphosphate | cytosol | 6.2.1.3 | SEEEN202_RS31135 | -
fatty-acid--CoA ligase (ISO15) | ATP + CoA + Fatty acid (Iso-C15:0) <=> AMP + fa3coa,Iso-C15:0 CoA Isopentadecanoyl-CoA + Diphosphate | cytosol | 6.2.1.3 | SEEEN202_RS31135 | -
fatty-acid--CoA ligase (ISO16) | ATP + CoA + Fatty acid (iso-C16:0) <=> AMP + fa6coa,Iso-C16:0 CoA Isohexadecanoyl-CoA + Diphosphate | cytosol | 6.2.1.3 | SEEEN202_RS31135 | -
fatty-acid--CoA ligase (ISO17) | ATP + CoA + Fatty acid (Iso-C17:0) <=> AMP + fa11coa, Iso-C17:0 CoA Isoheptadecanoyl-CoA + Diphosphate | cytosol | 6.2.1.3 | SEEEN202_RS31135 | -
3-hydroxyacyl-CoA dehydrogenase (acetoacetyl-CoA) | Acetoacetyl-CoA + H+ + NADH <=> (S)-3-hydroxybutanoyl-CoA(4-) + NAD+ | cytosol | 1.1.1.35 | (SEEEN202_RS32905 or SEEEN202_RS25115) and unknown gene | -
3-hydroxyacyl-CoA dehydratase (3-hydroxybutanoyl-CoA) | (S)-3-hydroxybutanoyl-CoA(4-) <=> crotonoyl-CoA(4-) + H2O | cytosol | 4.2.1.17 | SEEEN202_RS25115 or SEEEN202_RS32905 | -
3-hydroxyacyl-CoA dehydrogenase (3-oxohexanoyl-CoA) | 3-Oxohexanoyl-CoA + H+ + NADH <=> (S)-3-Hydroxyhexanoyl-CoA + NAD+ | cytosol | 1.1.1.35 | unknown gene and (SEEEN202_RS32905 or SEEEN202_RS25115) | -
3-hydroxyacyl-CoA dehydrogenase (3-oxooctanoyl-CoA) | 3-Oxooctanoyl-CoA + H+ + NADH <=> (S)-3-Hydroxyoctanoyl-CoA + NAD+ | cytosol | 1.1.1.35 | (SEEEN202_RS32905 or SEEEN202_RS25115) and unknown gene | -
3-hydroxyacyl-CoA dehydratase (3-hydroxyoctanoyl-CoA) | (S)-3-Hydroxyoctanoyl-CoA <=> H2O + trans-Oct-2-enoyl-CoA | cytosol | 4.2.1.17 | SEEEN202_RS25115 or SEEEN202_RS32905 | -
3-hydroxyacyl-CoA dehydrogenase (3-oxodecanoyl-CoA) | 3-Oxodecanoyl-CoA + H+ + NADH <=> (S)-3-Hydroxydecanoyl-CoA + NAD+ | cytosol | 1.1.1.35 | (SEEEN202_RS32905 or SEEEN202_RS25115) and unknown gene | -
3-hydroxyacyl-CoA dehydratase (3-hydroxydecanoyl-CoA) | (S)-3-Hydroxydecanoyl-CoA <=> trans-Dec-2-enoyl-CoA + H2O | cytosol | 4.2.1.17 | SEEEN202_RS25115 or SEEEN202_RS32905 | -
3-hydroxyacyl-CoA dehydrogenase (3-oxododecanoyl-CoA) | 3-Oxododecanoyl-CoA + H+ + NADH <=> (S)-3-Hydroxydodecanoyl-CoA + NAD+ | cytosol | 1.1.1.35 | unknown gene and (SEEEN202_RS25115 or SEEEN202_RS32905) | -
3-hydroxyacyl-CoA dehydratase (3-hydroxydodecanoyl-CoA) | (S)-3-Hydroxydodecanoyl-CoA <=> trans-Dodec-2-enoyl-CoA + H2O | cytosol | 4.2.1.17 | SEEEN202_RS25115 or SEEEN202_RS32905 | -
3-hydroxyacyl-CoA dehydrogenase (3-oxotetradecanoyl-CoA) | 3-Oxotetradecanoyl-CoA + H+ + NADH <=> (S)-3-Hydroxytetradecanoyl-CoA + NAD+ | cytosol | 1.1.1.35 | (SEEEN202_RS32905 or SEEEN202_RS25115) and unknown gene | -
3-hydroxyacyl-CoA dehydratase (3-hydroxytetradecanoyl-CoA) | (S)-3-Hydroxytetradecanoyl-CoA <=> H2O + trans-Tetradec-2-enoyl-CoA | cytosol | 4.2.1.17 | SEEEN202_RS25115 or SEEEN202_RS32905 | -
3-hydroxyacyl-CoA dehydrogenase (3-oxohexadecanoyl-CoA) | 3-oxopalmitoyl-CoA(4-) + H+ + NADH <=> (S)-3-Hydroxyhexadecanoyl-CoA + NAD+ | cytosol | 1.1.1.35 | (SEEEN202_RS25115 or SEEEN202_RS32905) and unknown gene | -
3-hydroxyacyl-CoA dehydratase (3-hydroxyhexadecanoyl-CoA) | (S)-3-Hydroxyhexadecanoyl-CoA <=> H2O + trans-Hexadec-2-enoyl-CoA | cytosol | 4.2.1.17 | SEEEN202_RS32905 or SEEEN202_RS25115 | -
3-hydroxyadipyl-CoA dehydrogenase (NADH) | (3S)-3-Hydroxyadipyl-CoA + NAD+ => H+ + NADH + 3-Oxoadipyl-CoA | cytosol | 1.1.1.35 | unknown gene and (SEEEN202_RS32905 or SEEEN202_RS25115) | -